# Cardiolipin Biosynthesis CL(10:0/i-18:0/25:0/a-25:0) (PW183822)

Organism: Homo sapiens
Category: Metabolic

## Description
Cardiolipin (CL) is an important component of the inner mitochondrial membrane where it constitutes about 20% of the total lipid composition. It is essential for the optimal function of numerous enzymes that are involved in mitochondrial energy metabolism (Wikipedia). Cardiolipin biosynthesis occurs mainly in the mitochondria, but there also exists an alternative synthesis route for CDP-diacylglycerol that takes place in the endoplasmic reticulum. This second route may supplement this pathway. All membrane-localized enzymes are coloured dark green in the image. First, dihydroxyacetone phosphate (or glycerone phosphate) from glycolysis is used by the cytosolic enzyme glycerol-3-phosphate dehydrogenase [NAD(+)] to synthesize sn-glycerol 3-phosphate. Second, the mitochondrial outer membrane enzyme glycerol-3-phosphate acyltransferase esterifies an acyl-group to the sn-1 position of sn-glycerol 3-phosphate to form 1-acyl-sn-glycerol 3-phosphate (lysophosphatidic acid or LPA). Third, the enzyme 1-acyl-sn-glycerol-3-phosphate acyltransferase converts LPA into phosphatidic acid (PA or 1,2-diacyl-sn-glycerol 3-phosphate) by esterifying an acyl-group to the sn-2 position of the glycerol backbone. PA is then transferred to the inner mitochondrial membrane to continue cardiolipin synthesis. Fourth, magnesium-dependent phosphatidate cytidylyltransferase catalyzes the conversion of PA into CDP-diacylglycerol. Fifth, CDP-diacylglycerol--glycerol-3-phosphate 3-phosphatidyltransferase synthesizes phosphatidylglycerophosphate (PGP). Sixth, phosphatidylglycerophosphatase and protein-tyrosine phosphatase dephosphorylates PGP to form phosphatidylglycerol (PG). Last, cardiolipin synthase catalyzes the synthesis of cardiolipin by transferring a phosphatidyl group from a second CDP-diacylglycerol to PG. It requires a divalent metal cation cofactor.

## References
PMID 16678169, PMID 21173190, PMID 22409430, PMID 16460752